AGORA2 Vibrio parahaemolyticus SNUVpS 1: N-glycan degradation
Organism: Vibrio parahaemolyticus SNUVpS 1
6 reactions and 6 genes.

1. CMP-N-acetylneuraminate:alpha-N-acetylneuraminyl-2,3-beta-D-galactoside alpha-2,8-N-acetylneuraminyltransferase
   CMP-N-acetyl-beta-neuraminate(2-) + alpha-N-acetylneuraminosyl-(2->3)-beta-D-galactosyl-(1->4)-beta-D-glucosylceramide(1-) <-> CMP + GD3 + H+  (cytosol)
   Genes: C748_RS0116080

2. CMP-N-acetylneuraminate:alpha-N-acetylneuraminyl-2,3-beta-D-galactoside alpha-2,8-N-acetylneuraminyltransferase
   alpha-N-Acetylneuraminyl-2,3-beta-D-galactosyl-R + CMP-N-acetyl-beta-neuraminate(2-) <-> alpha-N-Acetylneuraminyl-2,8-alpha-N-acetylneuraminyl-2,3-beta-D- galactosyl-R + CMP + H+  (cytosol)
   Genes: C748_RS0116080

3. beta-D-mannoside mannohydrolase
   beta-D-Mannoside + H2O <-> D-Mannose + ROH  (cytosol)
   Genes: WP_017447950.1 or C748_RS0108460

4. D-Glucoside glucohydrolase, EC 3.2.1.20, 3.2.1.22
   D-Glucoside + H2O <-> D-glucose + ROH  (cytosol)
   Genes: C748_RS0108460 or WP_017447950.1

5. D-Galactosyl-N-acetyl-D-galactosaminyl-(N-acetylneuraminyl)-D- galactosyl-D-glucosylceramide galactohydrolase
   ganglioside GM1 + H2O <-> N-Acetyl-D-galactosaminyl-1,4-beta-N-acetylneuraminyl-2,3-alpha-D- galactosyl-1,4-beta-D-glucosylceramide + D-Galactose  (cytosol)
   Genes: WP_017449512.1

6. UDP-alpha-D-galactose:D-galactosyl-(1->4)-beta-D-glucosyl-R 3-beta-galactosyltransferase
   D-Galactosyl-1,4-beta-D-glucosyl-R + UDP-D-galactose(2-) <-> D-Galactosyl-1,3-beta-D-galactosyl-1,4-beta-D-glucosyl-R + H+ + UDP  (cytosol)
   Genes: WP_017447764.1 or C748_RS0106540

Genes: C748_RS0116080, WP_017447950.1, C748_RS0108460, WP_017449512.1, WP_017447764.1, C748_RS0106540